# Exopolysaccharide biosynthesis - Campylobacter jejuni subsp. jejuni 00-2544
KEGG pathway cjen00543
Organism: Campylobacter jejuni subsp. jejuni 00-2544 (Prokaryotes > Bacteria > Campylobacterota > Campylobacter)
Genes are placed on KEGG's reference pathway by orthology. The organism may not use every step.
Class: Metabolism > Glycan biosynthesis and metabolism

[Genes]
N755_00783: serine acetyltransferase [K00640; EC 2.3.1.30]
